A KEGG organism pathway
Organism: Francisella philomiragia subsp. philomiragia ATCC 25017 (Prokaryotes > Bacteria > other Gammaproteobacteria > Francisella)
Genes are placed on KEGG's reference pathway by orthology. The organism may not use every step.

[Genes]
- Fphi_1556: DNA-(apurinic or apyrimidinic site) lyase [K10773; EC 3.2.2.-, 4.2.99.18]
- Fphi_1188: uracil-DNA glycosylase [K03648; EC 3.2.2.27]
- Fphi_0238: DNA-formamidopyrimidine glycosylase [K10563; EC 3.2.2.23, 4.2.99.18]
- Fphi_0147: DNA-3-methyladenine glycosylase I [K01246; EC 3.2.2.20]
- Fphi_1776: DNA-(apurinic or apyrimidinic site) lyase [K01142; EC 3.1.11.2]
- Fphi_1013: DNA polymerase I [K02335; EC 2.7.7.7]
- Fphi_0268: single-stranded-DNA-specific exonuclease [K07462; EC 3.1.-.-]
- Fphi_1338: DNA ligase (NAD(+)) [K01972; EC 6.5.1.2]

The pathway described above: Base excision repair - Francisella philomiragia subsp. philomiragia ATCC 25017
KEGG pathway fph03410
Class: Genetic Information Processing > Replication and repair
